Thiamine metabolism in Lactiplantibacillus plantarum
Subsystem of Lactobacillus plantarum strain TL2766 (Tjmoutinho/Lactobacillus), a genome-scale metabolic model of Lactiplantibacillus plantarum. It holds 8 reactions and 7 genes.
The model file names no subsystems; reactions are grouped by the subsystem or pathway that their identifiers have in BiGG, VMH, KEGG or MetaCyc, so a group may be only a fragment of its pathway.

1. ATP:thiamine diphosphotransferase, EC 2.7.6.2
   ATP + Thiamin <-> AMP + TPP + H+  (cytosol)
   Genes: 1590_._270_._peg_._747

2. ATP:thiamin-phosphate phosphotransferase, EC 2.7.4.16
   ATP + H+ + Thiamine phosphate <-> ADP + TPP  (cytosol)
   Genes: 1590_._270_._peg_._841

3. Thiamin hydrolase, EC 3.5.99.2
   H2O + Thiamin -> H+ + Toxopyrimidine + 4-Methyl-5--2-hydroxyethyl-thiazole  (cytosol)
   Genes: 1590_._270_._peg_._2389

4. ATP:4-amino-5-hydroxymethyl-2-methylpyrimidine 5-phosphotransferase, EC 2.7.1.49
   ATP + Toxopyrimidine <-> ADP + H+ + 4-Amino-5-phosphomethyl-2-methylpyrimidine  (cytosol)
   Genes: 1590_._270_._peg_._1250

5. ATP:4-amino-2-methyl-5-phosphomethylpyrimidine phosphotransferase, EC 2.7.4.7
   ATP + H+ + 4-Amino-5-phosphomethyl-2-methylpyrimidine <-> ADP + 4-Amino-2-methyl-5-diphosphomethylpyrimidine  (cytosol)
   Genes: 1590_._270_._peg_._1250

6. 2-methyl-4-amino-5-hydroxymethylpyrimidine-diphosphate:4-methyl-5-(2-phosphoethyl)-thiazole 2-methyl-4-aminopyridine-5-methenyltransferase, EC 2.5.1.3
   4-Methyl-5--2-phosphoethyl-thiazole + 4-Amino-2-methyl-5-diphosphomethylpyrimidine <-> PPi + Thiamine phosphate  (cytosol)
   Genes: 1590_._270_._peg_._1251

7. ATP:4-methyl-5-(2-hydroxyethyl)-thiazole 2-phosphotransferase, EC 2.7.1.50
   ATP + 4-Methyl-5--2-hydroxyethyl-thiazole <-> ADP + H+ + 4-Methyl-5--2-phosphoethyl-thiazole  (cytosol)
   Genes: 1590_._270_._peg_._1249

8. 1-Deoxy-D-xylulose-5-phosphate pyruvate-lyase (carboxylating), EC 2.2.1.7
   Pyruvate + H+ + Glyceraldehyde3-phosphate -> CO2 + 1-deoxy-D-xylulose5-phosphate  (cytosol)
   Genes: 1590_._270_._peg_._2657

Genes: 1590_._270_._peg_._1251, 1590_._270_._peg_._1250, 1590_._270_._peg_._747, 1590_._270_._peg_._2389, 1590_._270_._peg_._2657, 1590_._270_._peg_._1249, 1590_._270_._peg_._841